# Arginine biosynthesis - Escherichia coli K-12 BW2952
KEGG pathway ebw00220
Organism: Escherichia coli K-12 BW2952 (Prokaryotes > Bacteria > Enterobacteria > Escherichia)
Projected from a reference pathway through KEGG orthologs, so not all of it need apply to this organism.
Class: Metabolism > Amino acid metabolism

[Ornithine biosynthesis, glutamate => ornithine (module M00028, complete in this genome)]
Step 1: L-Glutamate => N-Acetyl-L-glutamate. Acetyl-CoA + L-Glutamate <=> CoA + N-Acetyl-L-glutamate (R00259, EC 2.3.1.1). Catalysed by amino-acid N-acetyltransferase: argA (BWG_2553).
Step 2: N-Acetyl-L-glutamate => N-Acetyl-L-glutamate 5-phosphate. ATP + N-Acetyl-L-glutamate <=> ADP + N-Acetyl-L-glutamate 5-phosphate (R02649, EC 2.7.2.8). Catalysed by acetylglutamate kinase: argB (BWG_3627).
Step 3: N-Acetyl-L-glutamate 5-phosphate => N-Acetyl-L-glutamate 5-semialdehyde. N-Acetyl-L-glutamate 5-semialdehyde + Orthophosphate + NADP+ <=> N-Acetyl-L-glutamate 5-phosphate + NADPH + H+ (R03443, EC 1.2.1.38). Catalysed by N-acetyl-gamma-glutamyl-phosphate reductase: argC (BWG_3626).
Step 4: N-Acetyl-L-glutamate 5-semialdehyde => N-Acetylornithine. N-Acetylornithine + 2-Oxoglutarate <=> N-Acetyl-L-glutamate 5-semialdehyde + L-Glutamate (R02283, EC 2.6.1.11). Catalysed by acetylornithine/N-succinyldiaminopimelate aminotransferase: argD (BWG_3051).
Step 5: N-Acetylornithine => L-Ornithine. N-Acetylornithine + H2O <=> Acetate + L-Ornithine (R00669, EC 3.5.1.16). Catalysed by acetylornithine deacetylase: argE (BWG_3625).

[Arginine biosynthesis, ornithine => arginine (module M00844, complete in this genome)]
Step 1: Carbamoyl phosphate + L-Ornithine => L-Citrulline. Carbamoyl phosphate + L-Ornithine <=> Orthophosphate + L-Citrulline (R01398, EC 2.1.3.3). Catalysed by ornithine carbamoyltransferase: argI (BWG_3960).
Step 2: L-Citrulline + L-Aspartate => N-(L-Arginino)succinate. ATP + L-Citrulline + L-Aspartate <=> AMP + Diphosphate + N-(L-Arginino)succinate (R01954, EC 6.3.4.5). Catalysed by argininosuccinate synthase: argG (BWG_2875).
Step 3: N-(L-Arginino)succinate => L-Arginine + Fumarate. N-(L-Arginino)succinate <=> Fumarate + L-Arginine (R01086, EC 4.3.2.1). Catalysed by argininosuccinate lyase: argH (BWG_3628).

[Ornithine-ammonia cycle (module M00978, partly present)]
Step 1: Ammonia => L-Glutamine. ATP + L-Glutamate + Ammonia <=> ADP + Orthophosphate + L-Glutamine (R00253, EC 6.3.1.2). Catalysed by glutamine synthetase: glnA (BWG_3540).
Step 2: L-Glutamine => Carbamoyl phosphate. 2 ATP + L-Glutamine + HCO3- + H2O <=> 2 ADP + Orthophosphate + L-Glutamate + Carbamoyl phosphate (R00575, EC 6.3.5.5). Catalysed by carbamoyl-phosphate synthase large subunit: carB (BWG_0031); carbamoyl-phosphate synthase small subunit: carA (BWG_0030).
Step 3: Carbamoyl phosphate => L-Citrulline. Reaction R01398 (argI), as in step 1 of module M00844.
Step 4: L-Citrulline => N-(L-Arginino)succinate. Reaction R01954 (argG), as in step 2 of module M00844.
Step 5: N-(L-Arginino)succinate => L-Arginine. Reaction R01086 (argH), as in step 3 of module M00844.
Step 6: L-Arginine => CO2 + Ammonia. Reaction R13308. No gene is listed for this step.

[Further reactions]
* N-Acetyl-L-citrulline => L-Citrulline. N-Acetyl-L-citrulline + H2O <=> Acetate + L-Citrulline (R09107, EC 3.5.1.16). Catalysed by acetylornithine deacetylase: argE.
* Ammonia <=> Carbamoyl phosphate. ATP + Ammonia + HCO3- <=> ADP + Carbamoyl phosphate + H2O (R00150, EC 2.7.2.2). Catalysed by carbamate kinase: yqeA (BWG_2600), ybcF (BWG_0396).
* L-Glutamate <=> Ammonia. L-Glutamate + NADP+ + H2O <=> 2-Oxoglutarate + Ammonia + NADPH + H+ (R00248, EC 1.4.1.4). Catalysed by glutamate dehydrogenase (NADP+): gdhA (BWG_1574).
* L-Glutamine => Ammonia. L-Glutamine + H2O <=> L-Glutamate + Ammonia (R00256, EC 3.5.1.2, 6.3.5.5). Catalysed by glutaminase: ybaS (BWG_0366), yneH (BWG_1343); carbamoyl-phosphate synthase large subunit: carB; carbamoyl-phosphate synthase small subunit: carA.
* 2-Oxoglutarate => L-Glutamate. L-Alanine + 2-Oxoglutarate <=> Pyruvate + L-Glutamate (R00258, EC 2.6.1.2). Catalysed by alanine-synthesizing transaminase: yfbQ (BWG_2064).
* 2-Oxoglutarate => L-Glutamate. L-Aspartate + 2-Oxoglutarate <=> Oxaloacetate + L-Glutamate (R00355, EC 2.6.1.1). Catalysed by aspartate aminotransferase: aspC (BWG_0780).

[Modules complete in this genome]
* Ornithine biosynthesis, glutamate => ornithine (M00028)
* Arginine biosynthesis, ornithine => arginine (M00844)
